Pseudomonas_E_iridis_S13_bc10__testmultiplegenomes_RAST_fbamodel_SEED_model (TheMEMOLab/SalmonMicrobialGenomeAtlas_SMGA): Thiamine metabolism
Organism: an organism or community that the file does not name
9 reactions and 6 genes.
The model file names no subsystems; reactions are grouped by the subsystem or pathway that their identifiers have in BiGG, VMH, KEGG or MetaCyc, so a group may be only a fragment of its pathway.

1. ATP:4-amino-5-hydroxymethyl-2-methylpyrimidine 5-phosphotransferase, EC 2.7.1.49
   ATP + Toxopyrimidine -> ADP + H+ + 4-Amino-5-phosphomethyl-2-methylpyrimidine  (cytosol_0)
   Genes: Pseudomonas_E_iridis_S13_bc10__testmultiplegenomes.RAST.CDS.5320

2. ATP:4-amino-2-methyl-5-phosphomethylpyrimidine phosphotransferase, EC 2.7.4.7
   ATP + H+ + 4-Amino-5-phosphomethyl-2-methylpyrimidine -> ADP + 4-Amino-2-methyl-5-diphosphomethylpyrimidine  (cytosol_0)
   Genes: Pseudomonas_E_iridis_S13_bc10__testmultiplegenomes.RAST.CDS.5320

3. 2 methyl 4 amino 5 hydroxymethylpyrimidine diphosphate 4 methyl 5 2 phosphoethyl thiazole 2 methyl 4 aminopyridine 5 methenyltransferase, EC 2.5.1.3
   4-Methyl-5--2-phosphoethyl-thiazole + 4-Amino-2-methyl-5-diphosphomethylpyrimidine -> PPi + Thiamine phosphate  (cytosol_0)
   Genes: Pseudomonas_E_iridis_S13_bc10__testmultiplegenomes.RAST.CDS.5319

4. ATP:thiamin-phosphate phosphotransferase, EC 2.7.4.16
   ATP + H+ + Thiamine phosphate -> ADP + TPP  (cytosol_0)
   Genes: Pseudomonas_E_iridis_S13_bc10__testmultiplegenomes.RAST.CDS.5246

5. thiamine phosphate diphosphorylase, EC 2.5.1.3
   2 H+ + 4-Amino-2-methyl-5-diphosphomethylpyrimidine + 2-(2-Carboxy-4-methylthiazol-5-yl)ethyl phosphate -> CO2 + PPi + Thiamine phosphate  (cytosol_0)
   Genes: Pseudomonas_E_iridis_S13_bc10__testmultiplegenomes.RAST.CDS.5319

6. thiC gene name, EC 4.1.99.17
   S-Adenosyl-L-methionine + AIR <-> Formate + L-Methionine + H+ + CO + 4-Amino-5-phosphomethyl-2-methylpyrimidine + 5'-Deoxyadenosine  (cytosol_0)
   Genes: Pseudomonas_E_iridis_S13_bc10__testmultiplegenomes.RAST.CDS.3970

7. 1-Deoxy-D-xylulose-5-phosphate pyruvate-lyase (carboxylating), EC 2.2.1.7
   Pyruvate + H+ + Glyceraldehyde3-phosphate -> CO2 + 1-deoxy-D-xylulose5-phosphate  (cytosol_0)
   Genes: Pseudomonas_E_iridis_S13_bc10__testmultiplegenomes.RAST.CDS.5253

8. glycine oxidase, EC 1.4.3.19
   O2 + Glycine -> H2O2 + Iminoglycine  (cytosol_0)
   Genes: Pseudomonas_E_iridis_S13_bc10__testmultiplegenomes.RAST.CDS.5436

9. ATP thiamine diphosphotransferase, EC 2.7.6.2
   ATP + Thiamin -> TPP + H+ + AMP  (cytosol_0)
   Genes: unknown gene

Genes: Pseudomonas_E_iridis_S13_bc10__testmultiplegenomes.RAST.CDS.5319, Pseudomonas_E_iridis_S13_bc10__testmultiplegenomes.RAST.CDS.5320, Pseudomonas_E_iridis_S13_bc10__testmultiplegenomes.RAST.CDS.5253, Pseudomonas_E_iridis_S13_bc10__testmultiplegenomes.RAST.CDS.5246, Pseudomonas_E_iridis_S13_bc10__testmultiplegenomes.RAST.CDS.5436, Pseudomonas_E_iridis_S13_bc10__testmultiplegenomes.RAST.CDS.3970